P2_G8 (Mvgnu/glyclact): NAD Metabolism
Organism: an organism or community that the file does not name
6 reactions and 4 genes.
The model file names no subsystems; reactions are grouped by the subsystem or pathway that their identifiers have in BiGG, VMH, KEGG or MetaCyc, so a group may be only a fragment of its pathway.

1. Deamino-NAD+ nucleotidohydrolase (DNADDP), EC 3.6.1.22, 3.6.1.9
   Deamino-NAD+ + H2O => AMP + 2 H+ + Nicotinate D-ribonucleotide  (cytosol)
   Genes: MBJDDIIC_02245

2. 5'-nucleotidase (NT5C), EC 3.1.3.-, 3.1.3.5
   H2O + Nicotinate D-ribonucleotide => Nicotinate D-ribonucleoside + Phosphate  (cytosol)
   Genes: MBJDDIIC_02146

3. Nicotinate-mononucleotide adenylyltransferase (NADS2), EC 6.3.5.1
   ATP + Deamino-NAD+ + L-Glutamine + H2O => AMP + L-Glutamate + H+ + Nicotinamide adenine dinucleotide + Diphosphate  (cytosol)
   Genes: MBJDDIIC_01601

4. Nicotinamide ribonucleotide phosphohydrolase (NMNHYD), EC 3.1.3.-, 3.1.3.5
   H2O + NMN => Phosphate + N Ribosylnicotinamide  (cytosol)
   Genes: MBJDDIIC_02146

5. Purine nucleoside phosphorylase (PNP), EC 2.4.2.1
   Phosphate + N Ribosylnicotinamide <=> H+ + Nicotinamide + Alpha-D-Ribose 1-phosphate  (cytosol)
   Genes: MBJDDIIC_00423

6. Nucleotide phosphatase (NP1), EC 2.4.2.1
   H+ + Nicotinate + Alpha-D-Ribose 1-phosphate => Nicotinate D-ribonucleoside + Phosphate  (cytosol)
   Genes: MBJDDIIC_00423

Genes: MBJDDIIC_02245, MBJDDIIC_01601, MBJDDIIC_02146, MBJDDIIC_00423